SRR9274674.asm1 (Gibbons-Lab/2021_microbiome_course_data): Glycine and Serine Metabolism
Organism: an organism or community that the file does not name
13 reactions and 17 genes.
The model file names no subsystems; reactions are grouped by the subsystem or pathway that their identifiers have in BiGG, VMH, KEGG or MetaCyc, so a group may be only a fragment of its pathway.

1. (S)-alpha-hydroxyglutarate dehydrogenase (AHGDx), EC 1.1.1.272, 1.1.1.399
   (S)-2-Hydroxyglutarate + Nicotinamide adenine dinucleotide ⇌ 2-Oxoglutarate + H+ + Nicotinamide adenine dinucleotide - reduced  (cytosol)
   Genes: k141_135_34
   MetaNetX MNXR95630

2. D-serine dehydrogenase (DSERDHr)
   Nicotinamide adenine dinucleotide phosphate + D-Serine ⇌ 2-Aminomalonate semialdehyde + H+ + Nicotinamide adenine dinucleotide phosphate - reduced  (cytosol)
   Genes: k141_104_28
   Rhea 30107, 30108; MetaNetX MNXR97797

3. L-serine dehydrogenase (LSERDHr), EC 1.1.1.276
   Nicotinamide adenine dinucleotide phosphate + L-Serine ⇌ 2-Aminomalonate semialdehyde + H+ + Nicotinamide adenine dinucleotide phosphate - reduced  (cytosol)
   Genes: k141_104_28
   Rhea 21596, 21597; KEGG R06126; MetaNetX MNXR101242

4. Glycerate kinase (GLYCK2), EC 2.7.1.165, 2.7.1.31
   ATP + (R)-Glycerate → D-Glycerate 2-phosphate + ADP + H+  (cytosol)
   Genes: k141_149_11
   Rhea 27377, 27378; KEGG R08572; MetaNetX MNXR100329

5. Homoserine dehydrogenase  NADH   irreversible (HSDxi), EC 1.1.1.3
   L-Aspartate 4-semialdehyde + H+ + Nicotinamide adenine dinucleotide - reduced → L-Homoserine + Nicotinamide adenine dinucleotide  (cytosol)
   Genes: k141_107_8
   Rhea 15757, 15758; KEGG R01773; MetaNetX MNXR100735

6. Phosphoglycerate dehydrogenase (PGCD), EC 1.1.1.95
   3-Phospho-D-glycerate + Nicotinamide adenine dinucleotide → 3-Phosphohydroxypyruvate + H+ + Nicotinamide adenine dinucleotide - reduced  (cytosol)
   Genes: k141_108_174 or k141_108_232 or k141_118_35 or k141_135_34 or (k141_108_232 and k141_135_34)
   Rhea 12641, 12642; KEGG R01513; MetaNetX MNXR102527

7. Phosphoserine transaminase (PSERT), EC 2.6.1.52
   3-Phosphohydroxypyruvate + L-Glutamate → 2-Oxoglutarate + O-Phospho-L-serine  (cytosol)
   Genes: k141_108_175
   Rhea 14329, 14330; KEGG R04173; MetaNetX MNXR103225

8. Phosphoserine phosphatase (L-serine) (PSP_L), EC 3.1.3.3
   H2O + O-Phospho-L-serine → Phosphate + L-Serine  (cytosol)
   Genes: k141_46_9
   Rhea 21208, 21209; KEGG R00582; MetaNetX MNXR103260

9. Glycine hydroxymethyltransferase, reversible (GHMT2r), EC 2.1.2.1
   L-Serine + 5,6,7,8-Tetrahydrofolate ⇌ Glycine + H2O + 5,10-Methylenetetrahydrofolate  (cytosol)
   Genes: k141_270_151
   Rhea 15481, 15482; KEGG R00945; MetaNetX MNXR100142

10. Glycine C-acetyltransferase (GLYAT), EC 2.3.1.29, 2.3.1.37
   Acetyl-CoA + Glycine ⇌ L-2-Amino-3-oxobutanoate + Coenzyme A  (cytosol)
   Genes: k141_200_15
   Rhea 20736, 20737; KEGG R00371; MetaNetX MNXR100313

11. L-serine deaminase (SERD_L), EC 4.3.1.15, 4.3.1.17, 4.3.1.19
   L-Serine → Ammonium + Pyruvate  (cytosol)
   Genes: k141_377_45 or k141_97_6
   Rhea 19169, 19170; KEGG R00220, R00223; MetaNetX MNXR104339

12. D-serine deaminase (SERD_D), EC 4.3.1.18
   D-Serine → Ammonium + Pyruvate  (cytosol)
   Genes: k141_97_6
   Rhea 13977, 13978; KEGG R00221; MetaNetX MNXR104338

13. L-threonine dehydrogenase (THRD), EC 1.1.1.103
   Nicotinamide adenine dinucleotide + L-Threonine → L-2-Amino-3-oxobutanoate + H+ + Nicotinamide adenine dinucleotide - reduced  (cytosol)
   Genes: k141_135_296 or k141_148_29 or k141_200_14 or k141_441_239
   Rhea 13161, 13162; KEGG R01465; MetaNetX MNXR103402

Genes: k141_135_34, k141_104_28, k141_270_151, k141_200_15, k141_149_11, k141_107_8, k141_108_174, k141_108_232, k141_118_35, k141_108_175, k141_46_9, k141_97_6, k141_377_45, k141_135_296, k141_148_29, k141_200_14, k141_441_239